Biosynthesis of cofactors - Spiroplasma corruscae
KEGG pathway scou01240
Organism: Spiroplasma corruscae (Prokaryotes > Bacteria > Mycoplasmatota > Spiroplasma)
The steps and any description are KEGG's general ones. This genome's genes are matched to them by orthology.
Class: Pathway map

Coenzyme A biosynthesis, pantothenate => CoA (module M00120, complete in this genome):
Step 1: Pantothenate => D-4'-Phosphopantothenate. ATP + Pantothenate <=> ADP + D-4'-Phosphopantothenate (R03018, EC 2.7.1.33). Catalysed by type III pantothenate kinase: coaX (SCORR_v1c01320).
Step 2: D-4'-Phosphopantothenate => (R)-4'-Phosphopantothenoyl-L-cysteine. CTP + D-4'-Phosphopantothenate + L-Cysteine <=> CMP + Diphosphate + (R)-4'-Phosphopantothenoyl-L-cysteine (R04231, EC 6.3.2.5). Catalysed by phosphopantothenoylcysteine decarboxylase / phosphopantothenate---cysteine ligase: dfp (SCORR_v1c04000).
Step 3: (R)-4'-Phosphopantothenoyl-L-cysteine => Pantetheine 4'-phosphate. (R)-4'-Phosphopantothenoyl-L-cysteine <=> Pantetheine 4'-phosphate + CO2 (R03269, EC 4.1.1.36). Catalysed by phosphopantothenoylcysteine decarboxylase / phosphopantothenate---cysteine ligase: dfp.
Step 4: Pantetheine 4'-phosphate => Dephospho-CoA. ATP + Pantetheine 4'-phosphate <=> Diphosphate + Dephospho-CoA (R03035, EC 2.7.7.3). Catalysed by pantetheine-phosphate adenylyltransferase: coaD (SCORR_v1c01330).
Step 5: Dephospho-CoA => CoA. ATP + Dephospho-CoA <=> ADP + CoA (R00130, EC 2.7.1.24). Catalysed by dephospho-CoA kinase: coaE (SCORR_v1c04770).

C1-unit interconversion, prokaryotes (module M00140, complete in this genome):
Step 1: Tetrahydrofolate => 5,10-Methylenetetrahydrofolate. 5,10-Methylenetetrahydrofolate + Glycine + H2O <=> Tetrahydrofolate + L-Serine (R00945, EC 2.1.2.1). Catalysed by glycine hydroxymethyltransferase: glyA (SCORR_v1c06470).
Step 2: 5,10-Methylenetetrahydrofolate <=> 5,10-Methenyltetrahydrofolate. 5,10-Methylenetetrahydrofolate + NADP+ <=> 5,10-Methenyltetrahydrofolate + NADPH (R01220, EC 1.5.1.5). Catalysed by methylenetetrahydrofolate dehydrogenase (NADP+) / methenyltetrahydrofolate cyclohydrolase: folD (SCORR_v1c08900).
Step 3: 5,10-Methenyltetrahydrofolate <=> 10-Formyltetrahydrofolate. 5,10-Methenyltetrahydrofolate + H2O <=> 10-Formyltetrahydrofolate + H+ (R01655, EC 3.5.4.9). Catalysed by methylenetetrahydrofolate dehydrogenase (NADP+) / methenyltetrahydrofolate cyclohydrolase: folD.
Step 4: 10-Formyltetrahydrofolate => Tetrahydrofolate. Tetrahydrofolate + Formate + ATP <=> ADP + Orthophosphate + 10-Formyltetrahydrofolate (R00943, EC 6.3.4.3). Catalysed by formate--tetrahydrofolate ligase: fhs (SCORR_v1c08890).

De novo pyrimidine biosynthesis, glutamine (+ PRPP) => UMP (module M00051, partly present):
Step 1: L-Glutamine => Carbamoyl phosphate. 2 ATP + L-Glutamine + HCO3- + H2O <=> 2 ADP + Orthophosphate + L-Glutamate + Carbamoyl phosphate (R00575, EC 6.3.5.5). Catalysed by carbamoyl-phosphate synthase large subunit: carB (SCORR_v1c07110); carbamoyl-phosphate synthase small subunit: carA (SCORR_v1c07120).
Step 2: Carbamoyl phosphate => N-Carbamoyl-L-aspartate. Carbamoyl phosphate + L-Aspartate <=> Orthophosphate + N-Carbamoyl-L-aspartate (R01397, EC 2.1.3.2). Catalysed by aspartate carbamoyltransferase catalytic subunit: pyrB (SCORR_v1c07140).
Step 3: N-Carbamoyl-L-aspartate => (S)-Dihydroorotate. (S)-Dihydroorotate + H2O <=> N-Carbamoyl-L-aspartate (R01993, EC 3.5.2.3). Catalysed by dihydroorotase: pyrC (SCORR_v1c07130).
Step 4: (S)-Dihydroorotate => Orotate. (S)-Dihydroorotate + NAD+ <=> Orotate + H+ + NADH (R01869, EC 1.3.1.14). Catalysed by dihydroorotate dehydrogenase (NAD+) catalytic subunit: pyrDI (SCORR_v1c07420).
Step 5: Orotate + 5-Phospho-alpha-D-ribose 1-diphosphate => Orotidine 5'-phosphate. Orotidine 5'-phosphate + Diphosphate <=> Orotate + 5-Phospho-alpha-D-ribose 1-diphosphate (R01870, EC 2.4.2.10). Catalysed by orotate phosphoribosyltransferase: pyrE (SCORR_v1c07090).
Step 6: Orotidine 5'-phosphate => UMP. Orotidine 5'-phosphate <=> UMP + CO2 (R00965, EC 4.1.1.23). Catalysed by orotidine-5'-phosphate decarboxylase: pyrF (SCORR_v1c07100).

Adenine ribonucleotide biosynthesis, IMP => ADP,ATP (module M00049, partly present):
Step 1: IMP => N6-(1,2-Dicarboxyethyl)-AMP. GTP + IMP + L-Aspartate <=> GDP + Orthophosphate + N6-(1,2-Dicarboxyethyl)-AMP (R01135, EC 6.3.4.4). Catalysed by adenylosuccinate synthase: purA (SCORR_v1c09850).
Step 2: N6-(1,2-Dicarboxyethyl)-AMP => AMP. N6-(1,2-Dicarboxyethyl)-AMP <=> Fumarate + AMP (R01083, EC 4.3.2.2). Catalysed by adenylosuccinate lyase: purB (SCORR_v1c09840).
Step 3: AMP => ADP. ATP + AMP <=> 2 ADP (R00127, EC 2.7.4.3). Catalysed by adenylate kinase: adk (SCORR_v1c09200).
Step 4: ADP => ATP. Reaction R00331. No gene is listed for this step.

Pyrimidine ribonucleotide biosynthesis, UMP => UDP/UTP,CDP/CTP (module M00052, partly present):
Step 1: UMP <=> UDP. ATP + UMP <=> ADP + UDP (R00158, EC 2.7.4.22). Catalysed by uridylate kinase: pyrH (SCORR_v1c08210).
Step 2: UDP <=> UTP. Reaction R00156. No gene is listed for this step.
Step 3: UTP => CTP. ATP + UTP + Ammonia <=> ADP + Orthophosphate + CTP (R00571, EC 6.3.4.2). Catalysed by CTP synthase: pyrG (SCORR_v1c09680). Alternatively: ATP + UTP + L-Glutamine + H2O <=> ADP + Orthophosphate + CTP + L-Glutamate (R00573, EC 6.3.4.2). Catalysed by CTP synthase: pyrG.
Step 4: CTP <=> CDP. Reaction R00570. No gene is listed for this step.

Further reactions:
L-Glutamate => L-Glutamyl-tRNA(Glu). tRNA(Glu) + L-Glutamate + ATP <=> L-Glutamyl-tRNA(Glu) + Diphosphate + AMP (R05578, EC 6.1.1.24). Catalysed by nondiscriminating glutamyl-tRNA synthetase: gltX (SCORR_v1c09710).
5-Amino-6-(5'-phospho-D-ribitylamino)uracil => 5-Amino-6-(1-D-ribitylamino)uracil. 5-Amino-6-(5'-phospho-D-ribitylamino)uracil + H2O <=> 5-Amino-6-(1-D-ribitylamino)uracil + Orthophosphate (R07280, EC 3.1.3.104). Catalysed by 5-amino-6-(5-phospho-D-ribitylamino)uracil phosphatase: SCORR_v1c02880, SCORR_v1c05080.
Riboflavin => FMN. ATP + Riboflavin <=> ADP + FMN (R00549, EC 2.7.1.26). Catalysed by riboflavin kinase / FMN adenylyltransferase: ribC (SCORR_v1c03330), ribF (SCORR_v1c04890).
FMN => FAD. ATP + FMN <=> Diphosphate + FAD (R00161, EC 2.7.7.2). Catalysed by riboflavin kinase / FMN adenylyltransferase: ribC, ribF.
Adenylyl-[sulfur-carrier protein] => Thiocarboxy-[sulfur-carrier protein]. [Enzyme]-S-sulfanylcysteine + Adenylyl-[sulfur-carrier protein] + Reduced acceptor <=> AMP + Thiocarboxy-[sulfur-carrier protein] + [Enzyme]-cysteine + Acceptor (R07461, EC 2.8.1.4). Catalysed by tRNA uracil 4-sulfurtransferase: thiI (SCORR_v1c01540).
Nicotinate D-ribonucleotide => Deamino-NAD+. ATP + Nicotinate D-ribonucleotide <=> Diphosphate + Deamino-NAD+ (R03005, EC 2.7.7.18). Catalysed by nicotinate-nucleotide adenylyltransferase: nadD (SCORR_v1c02890).
Deamino-NAD+ => NAD+. ATP + Deamino-NAD+ + Ammonia <=> AMP + Diphosphate + NAD+ (R00189, EC 6.3.1.5). Catalysed by NAD+ synthase: nadE (SCORR_v1c07440).
D-Fructose 6-phosphate => D-Mannose 6-phosphate. D-Mannose 6-phosphate <=> D-Fructose 6-phosphate (R00772, EC 5.3.1.8). Catalysed by mannose-6-phosphate isomerase: manA (SCORR_v1c00790).
Dihydropteroate => Dihydrofolate. ATP + Dihydropteroate + L-Glutamate <=> ADP + Orthophosphate + Dihydrofolate (R02237, EC 6.3.2.12, 6.3.2.17). Catalysed by dihydrofolate synthase / folylpolyglutamate synthase: folC (SCORR_v1c00580).
Dihydrofolate <=> Tetrahydrofolate. Tetrahydrofolate + NAD+ <=> Dihydrofolate + NADH + H+ (R00936, EC 1.5.1.3). Catalysed by dihydrofolate reductase: dfrA (SCORR_v1c02560).
Dihydrofolate <=> Tetrahydrofolate. Tetrahydrofolate + NADP+ <=> Dihydrofolate + NADPH + H+ (R00939, EC 1.5.1.3). Catalysed by dihydrofolate reductase: dfrA.
Thiamine => Thiamin diphosphate. ATP + Thiamine <=> AMP + Thiamin diphosphate (R00619, EC 2.7.6.2). Catalysed by thiamine pyrophosphokinase: thiN (SCORR_v1c01800).
GTP => 7,8-Dihydroneopterin 3'-triphosphate. GTP + H2O <=> 7,8-Dihydroneopterin 3'-triphosphate + Formate (R00424, EC 3.5.4.16). Catalysed by GTP cyclohydrolase I: SCORR_v1c02830.
NAD+ => NADP+. ATP + NAD+ <=> ADP + NADP+ (R00104, EC 2.7.1.23). Catalysed by NAD+ kinase: ppnK (SCORR_v1c08380).
Dihydrofolate <=> Folate. Dihydrofolate + NAD+ <=> Folate + NADH + H+ (R02235, EC 1.5.1.3). Catalysed by dihydrofolate reductase: dfrA.
Folate => Tetrahydrofolate. Tetrahydrofolate + 2 NAD+ <=> Folate + 2 NADH + 2 H+ (R00937, EC 1.5.1.3). Catalysed by dihydrofolate reductase: dfrA.
Tetrahydrofolate <=> THF-L-glutamate. ATP + Tetrahydrofolate + L-Glutamate <=> ADP + Orthophosphate + THF-L-glutamate (R00942, EC 6.3.2.17). Catalysed by dihydrofolate synthase / folylpolyglutamate synthase: folC.
Folate => Tetrahydrofolate. Tetrahydrofolate + 2 NADP+ <=> Folate + 2 NADPH + 2 H+ (R00940, EC 1.5.1.3). Catalysed by dihydrofolate reductase: dfrA.
Dihydrofolate <=> Folate. Dihydrofolate + NADP+ <=> Folate + NADPH + H+ (R02236, EC 1.5.1.3). Catalysed by dihydrofolate reductase: dfrA.
Enzyme N6-(dihydrolipoyl)lysine <=> Enzyme N6-(lipoyl)lysine. Enzyme N6-(dihydrolipoyl)lysine + NAD+ <=> Enzyme N6-(lipoyl)lysine + NADH + H+ (R07618, EC 1.8.1.4). Catalysed by dihydrolipoyl dehydrogenase: pdhD (SCORR_v1c04340).
L-Methionine => S-Adenosyl-L-methionine. Orthophosphate + Diphosphate + S-Adenosyl-L-methionine <=> ATP + L-Methionine + H2O (R00177, EC 2.5.1.6). Catalysed by S-adenosylmethionine synthetase: metK (SCORR_v1c02000).
Nicotinate => Nicotinate D-ribonucleotide. Nicotinate D-ribonucleotide + Diphosphate + ADP + Orthophosphate <=> Nicotinate + 5-Phospho-alpha-D-ribose 1-diphosphate + ATP + H2O + H+ (R01724, EC 6.3.4.21). Catalysed by nicotinate phosphoribosyltransferase: pncB (SCORR_v1c01440).
Octanoic acid => [Lipoyl-carrier protein E2]-N6-octanoyl-L-lysine. ATP + Octanoic acid + Lipoyl-carrier protein E2 <=> [Lipoyl-carrier protein E2]-N6-octanoyl-L-lysine + AMP + Diphosphate (R12429, EC 6.3.1.20). Catalysed by lipoate---protein ligase: lplA (SCORR_v1c04300).
7,8-Dihydrobiopterin => Tetrahydrobiopterin. Tetrahydrobiopterin + NADP+ <=> 7,8-Dihydrobiopterin + NADPH + H+ (R11765, EC 1.5.1.3). Catalysed by dihydrofolate reductase: dfrA.
THF-polyglutamate <=> THF-polyglutamate. ATP + THF-polyglutamate(n) + L-Glutamate <=> ADP + Orthophosphate + THF-polyglutamate(n+1) (R04241, EC 6.3.2.17). Catalysed by dihydrofolate synthase / folylpolyglutamate synthase: folC.

Modules complete in this genome:
C1-unit interconversion, prokaryotes (M00140)
Coenzyme A biosynthesis, pantothenate => CoA (M00120)
